Pathway: Sulfur cycle - Streptococcus parasanguinis FW213
KEGG pathway scf01320
Organism: Streptococcus parasanguinis FW213 (Prokaryotes > Bacteria > Bacilli > Streptococcus)
Projected from a reference pathway through KEGG orthologs, so not all of it need apply to this organism.
Class: Pathway map

Sulfur is one of the six most common chemical elements CHNOPS that constitute living organisms. This map shows a biogeochemical cycle of sulfur compounds and how different microorganisms are responsible for chemical transformations under different environments including atmospheric, hydrospheric and lithospheric environments. Details of chemical reactions and responsible enzymes are shown in map00920 for Sulfur metabolism. Here chemical transformations are represented by KEGG modules, including sulfur reduction from elemental sulfur to hydrogen sulfide by sulfur-reducing bacteria and archaea, sulfide oxidation from hydrogen sulfide to elemental sulfur by sulfur-oxidizing phototrophs, sulfur oxidataion from thiosulfate to sulfate by sulfur-oxidizing chemotrophs, dissimilatory sulfate reduction by sulfate-reducing bacteria and archaea, and assimilatory sulfate reduction by both prokaryotes and eukaryotes excluding animals.

Reactions
- Hydrogen sulfide => L-Cysteine. O-Acetyl-L-serine + Hydrogen sulfide <=> L-Cysteine + Acetate (R00897, EC 2.5.1.47). Catalysed by cysteine synthase: cysK (Spaf_0237).

Modules complete in this genome
- Cysteine biosynthesis, serine => cysteine (M00021)
